iAF1260 (SysBioChalmers/nomenclature-toolbox): genome-scale metabolic model of Escherichia coli str. K-12 substr. MG1655
File iAF1260.mat in the GitHub repository SysBioChalmers/nomenclature-toolbox.

The model has 2382 reactions, 1668 metabolites and 1260 genes. Metabolites by compartment: cytosol 951, periplasm 418, extracellular space 299.

Subsystems (reactions, genes):
- Transport, Inner Membrane: 307, 232
- Exchange and demand reactions: 298, 0
- Transport, Outer Membrane Porin: 247, 4
- Glycerophospholipid Metabolism: 225, 20
- Alternate Carbon Metabolism: 182, 161
- Cofactor and Prosthetic Group Biosynthesis: 162, 139
- Cell Envelope Biosynthesis: 134, 53
- Nucleotide Salvage Pathway: 131, 67
- Inorganic Ion Transport and Metabolism: 105, 74
- Lipopolysaccharide Biosynthesis / Recycling: 68, 47
- Oxidative Phosphorylation: 52, 94
- Arginine and Proline Metabolism: 44, 39
- Membrane Lipid Metabolism: 42, 15
- Transport, Outer Membrane: 39, 25
- Murein Recycling: 38, 28
- Unassigned: 25, 32
- Purine and Pyrimidine Biosynthesis: 24, 22
- Tyrosine, Tryptophan, and Phenylalanine Metabolism: 22, 24
- Glycolysis/Gluconeogenesis: 22, 32
- tRNA Charging: 20, 22
- Threonine and Lysine Metabolism: 18, 19
- Valine, Leucine, and Isoleucine Metabolism: 15, 16
- Murein Biosynthesis: 15, 9
- Methionine Metabolism: 14, 14
- Glycine and Serine Metabolism: 14, 15
- Nitrogen Metabolism: 13, 16
- Citric Acid Cycle: 13, 22
- Cysteine Metabolism: 13, 24
- Alanine and Aspartate Metabolism: 10, 11
- Histidine Metabolism: 10, 9
- Pentose Phosphate Pathway: 10, 13
- Pyruvate Metabolism: 9, 36
- Methylglyoxal Metabolism: 8, 8
- Anaplerotic Reactions: 8, 10
- Folate Metabolism: 6, 8
- Intracellular demand: 5, 0
- Glutamate Metabolism: 4, 7
- Glyoxylate Metabolism: 4, 4
- Glutamate metabolism: 2, 4
- tRNA charging: 2, 2
- Extracellular exchange: 1, 0
- Biomass and maintenance functions: 1, 0

Biomass reaction E. coli biomass objective function (iAF1260) - core - with 59.81 GAM estimate: 0.000223 10-Formyltetrahydrofolate [cytosol] + 0.000223 2-Octaprenyl-6-hydroxyphenol [cytosol] + 0.5137 L-Alanine [cytosol] + 0.000223 S-Adenosyl-L-methionine [cytosol] + 0.2958 L-Arginine [cytosol] + 0.2411 L-Asparagine [cytosol] + 0.2411 L-Aspartate [cytosol] + 59.984 ATP [cytosol] + 0.004737 Calcium [cytosol] + 0.004737 Chloride [cytosol] + 0.000576 Coenzyme A [cytosol] + 0.003158 Co2+ [cytosol] + 0.1335 CTP [cytosol] + 0.003158 Cu2+ [cytosol] + 0.09158 L-Cysteine [cytosol] + 0.02617 DATP [cytosol] + 0.02702 DCTP [cytosol] + 0.02702 DGTP [cytosol] + 0.02617 DTTP [cytosol] + 0.000223 Flavin adenine dinucleotide oxidized [cytosol] + 0.007106 Fe2+ [cytosol] + 0.007106 Fe3+ [cytosol] + 0.2632 L-Glutamine [cytosol] + 0.2632 L-Glutamate [cytosol] + 0.6126 Glycine [cytosol] + 0.2151 GTP [cytosol] + 54.462 H2O [cytosol] + 0.09474 L-Histidine [cytosol] + 0.2905 L-Isoleucine [cytosol] + 0.1776 Potassium [cytosol] + 0.01945 KDO(2)-lipid IV(A) [extracellular space] + 0.4505 L-Leucine [cytosol] + 0.3432 L-Lysine [cytosol] + 0.1537 L-Methionine [cytosol] + 0.007895 Magnesium [cytosol] + 0.000223 5,10-Methylenetetrahydrofolate [cytosol] + 0.003158 Mn2+ [cytosol] + 0.003158 Molybdate [cytosol] + 0.01389 Two disacharide linked murein units, pentapeptide crosslinked tetrapeptide (A2pm->D-ala) (middle of chain) [periplasm] + 0.001831 Nicotinamide adenine dinucleotide [cytosol] + 0.000447 Nicotinamide adenine dinucleotide phosphate [cytosol] + 0.011843 Ammonium [cytosol] + 0.02233 Phosphatidylethanolamine (dihexadecanoyl, n-C16:0) [cytosol] + 0.04148 Phosphatidylethanolamine (dihexadecanoyl, n-C16:0) [periplasm] + 0.02632 Phosphatidylethanolamine (dihexadec-9enoyl, n-C16:1) [cytosol] + 0.04889 Phosphatidylethanolamine (dihexadec-9enoyl, n-C16:1) [periplasm] + 0.1759 L-Phenylalanine [cytosol] + 0.000223 Protoheme [cytosol] + 0.2211 L-Proline [cytosol] + 0.000223 Pyridoxal 5'-phosphate [cytosol] + 0.000223 Riboflavin [cytosol] + 0.2158 L-Serine [cytosol] + 0.000223 Siroheme [cytosol] + 0.003948 Sulfate [cytosol] + 0.000223 5,6,7,8-Tetrahydrofolate [cytosol] + 0.000223 Thiamine diphosphate [cytosol] + 0.2537 L-Threonine [cytosol] + 0.05684 L-Tryptophan [cytosol] + 0.1379 L-Tyrosine [cytosol] + 5.5e-05 Undecaprenyl diphosphate [cytosol] + 0.1441 UTP [cytosol] + 0.4232 L-Valine [cytosol] + 0.003158 Zinc [cytosol] => 59.81 ADP [cytosol] + 59.81 H+ [cytosol] + 59.806 Phosphate [cytosol] + 0.7739 Diphosphate [cytosol]